Reactions with no subsystem in Escherichia coli O104:H4 (strain 2009EL-2050)
Subsystem of Path2Models BMID000000142551, a genome-scale metabolic model of Escherichia coli O104:H4 (strain 2009EL-2050). It holds 21 reactions and 56 genes.

1. succinate:acceptor oxidoreductase (MNXR56677_i), EC 1.3.99.1
   AH2 + fumarate(2-) <=> succinate(2-) + an oxidized electron acceptor  (intracellular)
   Genes: O3M_18000 or O3M_18005 or O3M_18010 or O3M_18015 or O3M_22765 or O3M_22770 or O3M_22775 or O3M_22780

2. R02508 (MNXR15065_i), EC 2.5.1.48
   H(+) + succinate(2-) + cystathionine <=> L-cysteine zwitterion + O-succinyl-L-homoserinate(1-)  (intracellular)
   Genes: O3M_24060

3. O3-acetyl-L-serine:thiosulfate 2-amino-2-carboxyethyltransferase (reducing, L-cysteine-forming) (MNXR15807_i), EC 2.5.1.47, 2.5.1.49, 4.2.99.8
   H(+) + thioredoxin + trioxidosulfanidosulfate(1-) + O-acetyl-L-serine zwitterion <=> thioredoxin disulfide + acetate + L-cysteine zwitterion + HSO(3)(-)  (intracellular)
   Genes: O3M_07350 or O3M_07380

4. citrate oxaloacetate-lyase (forming acetate from the pro-S carboxymethyl group of citrate) (MNXR1171_i), EC 4.1.3.6
   citrate <=> acetate + oxaloacetate  (intracellular)
   Genes: O3M_18485 or O3M_18490 or O3M_18495 or O3M_18025

5. methanol:hydrogen-peroxide oxidoreductase (MNXR4427_i), EC 1.11.1.21, 1.11.1.6, 1.11.1.7
   2 H2O + formaldehyde <=> methanol + hydrogen peroxide  (intracellular)
   Genes: O3M_11285 or O3M_24040

6. R07462 (MNXR17316_i), EC 2.7.7.73
   C15814 <=> C15815  (intracellular)
   Genes: O3M_23815

7. R07465 (MNXR17319_i)
   2-iminoacetate + C15815 + L-tyrosine zwitterion <=> 4-methyl-5-(2-phosphonatooxyethyl)thiazole(2-)  (intracellular)
   Genes: O3M_23825

8. R07464 (MNXR17318_i)
   4-methyl-5-(2-phosphonatooxyethyl)thiazole(2-) <=> C15815 + 1-deoxy-D-xylulose 5-phosphate(2-) + L-tyrosine zwitterion  (intracellular)
   Genes: O3M_23825 or O3M_23830

9. Cystathionine L-homocysteine-lyase (deaminating) (MNXR14767_i), EC 4.4.1.8
   H2O + cystathionine <=> homocysteine zwitterion + NH4(+) + pyruvate  (intracellular)
   Genes: O3M_03925 or O3M_12090

10. 2-Acetolactate pyruvate-lyase (carboxylating) (MNXR56370_i), EC 2.2.1.6
   pyruvate + 2-Hydroxyethyl-ThPP <=> H(+) + 2-acetyllactate + Thiamine diphosphate  (intracellular)
   Genes: O3M_00185 or O3M_00190 or O3M_21060 or O3M_21065 or O3M_24940 or O3M_24945

11. pyruvate:NAD+ 2-oxidoreductase (CoA-acetylating) (MNXR4132_i), EC 1.2.1.-, 1.2.1.51, 1.2.4.1, 1.8.1.4, 2.3.1.12
   CoA + pyruvate + NAD(+) <=> NADH(2-) + CO(2) + acetyl-CoA(4-)  (intracellular)
   Genes: O3M_03410 or O3M_16810 or O3M_17205 or O3M_20885 or O3M_20890 or O3M_20895 or O3M_23995

12. Acetyl-CoA:carbon-dioxide ligase (ADP-forming) (MNXR48676_i), EC 6.4.1.2
   acetyl-CoA(4-) + Carboxybiotin-carboxyl-carrier protein <=> malonyl-CoA(5-) + Holo-[carboxylase]  (intracellular)
   Genes: O3M_02730 or O3M_02735 or O3M_07865 or O3M_20545

13. biotin-carboxyl-carrier-protein:carbon-dioxide ligase (ADP-forming) (MNXR48675_i), EC 6.3.4.14
   ATP + bicarbonate + Holo-[carboxylase] <=> Carboxybiotin-carboxyl-carrier protein + ADP + phosphate  (intracellular)
   Genes: O3M_02730 or O3M_02735 or O3M_07865 or O3M_20545

14. 2-Oxoglutarate dehydrogenase complex (MNXR595_i), EC 1.2.1.52, 1.2.4.2, 1.8.1.4, 2.3.1.61
   CoA + 2-oxoglutarate + NAD(+) <=> NADH(2-) + CO(2) + succinyl-CoA(5-)  (intracellular)
   Genes: O3M_17990 or O3M_17995 or O3M_20885

15. 2-oxoglutarate:[dihydrolipoyllysine-residue succinyltransferase]-lipoyllysine 2-oxidoreductase (decarboxylating, acceptor-succinylating) (MNXR48458_i), EC 1.2.4.2
   2 H(+) + 2-oxoglutarate + Enzyme N6-(lipoyl)lysine <=> CO(2) + [Dihydrolipoyllysine-residue succinyltransferase] S-succinyldihydrolipoyllysine  (intracellular)
   Genes: O3M_17990 or O3M_17995 or O3M_20885

16. R09094 (MNXR55423_i)
   H(+) + formate <=> CO(2) + H2  (intracellular)
   Genes: O3M_13080 or O3M_13085 or O3M_23370 or O3M_23375 or O3M_24315 or O3M_24320 or O3M_24325 or O3M_24330

17. RXN-13158.c (MNXR5662_i), EC 1.1.1.85
   NAD(+) + (2R,3S)-3-isopropylmalate(2-) <=> NADH(2-) + CO(2) + 4-methyl-2-oxopentanoate  (intracellular)
   Genes: O3M_21085

18. L-Histidinol:NAD+ oxidoreductase (MNXR2968_i), EC 1.1.1.23
   3 H(+) + 2 NADH(2-) + L-histidine zwitterion <=> L-histidinol(1+) + H2O + 2 NAD(+)  (intracellular)
   Genes: O3M_09280

19. citrate hydroxymutase (MNXR30608_i), EC 4.2.1.3
   isocitrate(3-) <=> citrate  (intracellular)
   Genes: O3M_13935 or O3M_17795 or O3M_20875

20. 3-isopropylmalate dehydratase (MNXR6217_i), EC 4.2.1.33
   (2S)-2-isopropylmalate(2-) <=> (2R,3S)-3-isopropylmalate(2-)  (intracellular)
   Genes: O3M_21090 or O3M_21095

21. BIOMASS_REACTION
   glycine + L-tyrosine zwitterion + L-aspartate(1-) + L-lysinium(1+) + L-threonine zwitterion + L-isoleucine zwitterion + L-leucine zwitterion + L-valine zwitterion + L-argininium(1+) + L-asparagine zwitterion + glutamate(1-) + L-glutamine zwitterion + L-proline + L-histidine zwitterion + L-alanine zwitterion + L-serine + L-cysteine zwitterion + L-methionine zwitterion + L-phenylalanine + L-tryptophan zwitterion + AMP + GMP(3-) + CMP + UMP(2-) + dAMP + dGMP(2-) + dCMP(2-) + dTMP + glycogen + ATP => ADP + phosphate + biomass  (biomass)